Alanine, aspartate and glutamate metabolism in Gardnerella vaginalis 409-05
Subsystem of KBase model GCF_000025205.1, a genome-scale metabolic model of Gardnerella vaginalis 409-05. It holds 10 reactions and 8 genes.
The model file names no subsystems; reactions are grouped by the subsystem or pathway that their identifiers have in BiGG, VMH, KEGG or MetaCyc, so a group may be only a fragment of its pathway.

- 2-Oxoglutarate + L-Aspartate <-> L-Glutamate + Oxaloacetate in the cytosol. L-Aspartate:2-oxoglutarate aminotransferase (EC 2.6.1.1), encoded by HMPREF0424_RS06375 and HMPREF0424_RS05935.
- L-Glutamine + D-fructose-6-phosphate <-> L-Glutamate + D-Glucosamine phosphate in the cytosol. L-glutamine:D-fructose-6-phosphate isomerase (deaminating) (EC 2.6.1.16), encoded by HMPREF0424_RS05200.
- ATP + NH3 + L-Glutamate -> ADP + Phosphate + L-Glutamine + H+ in the cytosol. L-Glutamate:ammonia ligase (ADP-forming) (EC 6.3.1.2), encoded by HMPREF0424_RS05555 and HMPREF0424_RS05420.
- H2O + L-Glutamine -> NH3 + L-Glutamate in the cytosol. L-Glutamine amidohydrolase (EC 3.5.1.2, 3.5.1.38, 6.3.5.4), encoded by HMPREF0424_RS04310.
- ATP + L-Aspartate + Citrulline <-> PPi + AMP + 2 H+ + L-Argininosuccinate in the cytosol. L-Citrulline:L-aspartate ligase (AMP-forming) (EC 6.3.4.5), encoded by HMPREF0424_RS03255.
- L-Argininosuccinate <-> L-Arginine + Fumarate in the cytosol. 2-(Nomega-L-arginino)succinate arginine-lyase (fumarate-forming) (EC 4.3.2.1), encoded by HMPREF0424_RS03260.
- NADPH + Succinate + 2 H+ -> H2O + NADP + 4-Oxobutanoate in the cytosol. Succinate-semialdehyde:NADP+ oxidoreductase (EC 1.2.1.16, 1.2.1.79), no gene assigned.
- NADH + NH3 + Pyruvate + H+ -> H2O + NAD + L-Alanine in the cytosol. L-Alanine:NAD+ oxidoreductase (deaminating) (EC 1.4.1.1), no gene assigned.
- ATP + NH3 + L-Aspartate -> PPi + AMP + 2 H+ + L-Asparagine in the cytosol. L-Aspartate:ammonia ligase (AMP-forming) (EC 6.3.1.1, 6.3.5.4), no gene assigned.
- NADH + NH3 + 2-Oxoglutarate + H+ -> H2O + NAD + L-Glutamate in the cytosol. L-Glutamate:NAD+ oxidoreductase (deaminating) (EC 1.4.1.2, 1.4.1.3, 1.4.1.4), no gene assigned.

Genes: HMPREF0424_RS03260, HMPREF0424_RS05200, HMPREF0424_RS05555, HMPREF0424_RS05420, HMPREF0424_RS04310, HMPREF0424_RS06375, HMPREF0424_RS05935, HMPREF0424_RS03255